Cardiolipin Biosynthesis CL(13:0/a-15:0/18:2(9Z,11Z)/23:0) (SMP0270897)

Organism: Mus musculus
Category: Metabolite Pathway / Metabolic

Summary:
Cardiolipin (CL) is an important component of the inner mitochondrial membrane where it constitutes about 20% of the total lipid composition. It is essential for the optimal function of numerous enzymes that are involved in mitochondrial energy metabolism (Wikipedia). Cardiolipin biosynthesis occurs mainly in the mitochondria, but there also exists an alternative synthesis route for CDP-diacylglycerol that takes place in the endoplasmic reticulum. This second route may supplement this pathway. All membrane-localized enzymes are coloured dark green in the image. First, dihydroxyacetone phosphate (or glycerone phosphate) from glycolysis is used by the cytosolic enzyme glycerol-3-phosphate dehydrogenase [NAD(+)] to synthesize sn-glycerol 3-phosphate. Second, the mitochondrial outer membrane enzyme glycerol-3-phosphate acyltransferase esterifies an acyl-group to the sn-1 position of sn-glycerol 3-phosphate to form 1-acyl-sn-glycerol 3-phosphate (lysophosphatidic acid or LPA). Third, the enzyme 1-acyl-sn-glycerol-3-phosphate acyltransferase converts LPA into phosphatidic acid (PA or 1,2-diacyl-sn-glycerol 3-phosphate) by esterifying an acyl-group to the sn-2 position of the glycerol backbone. PA is then transferred to the inner mitochondrial membrane to continue cardiolipin synthesis. Fourth, magnesium-dependent phosphatidate cytidylyltransferase catalyzes the conversion of PA into CDP-diacylglycerol. Fifth, CDP-diacylglycerol--glycerol-3-phosphate 3-phosphatidyltransferase synthesizes phosphatidylglycerophosphate (PGP). Sixth, phosphatidylglycerophosphatase and protein-tyrosine phosphatase dephosphorylates PGP to form phosphatidylglycerol (PG). Last, cardiolipin synthase catalyzes the synthesis of cardiolipin by transferring a phosphatidyl group from a second CDP-diacylglycerol to PG. It requires a divalent metal cation cofactor.

References:
PMID 3027100, PMID 3755721, PMID 3015943, PMID 1721057, PMID 16682971, PMID 16141072